SRR9206149.asm1 (Gibbons-Lab/2021_microbiome_course_data): Oxidoreduction of electron transfer metabolites
Organism: an organism or community that the file does not name
3 reactions and 4 genes.
The model file names no subsystems; reactions are grouped by the subsystem or pathway that their identifiers have in BiGG, VMH, KEGG or MetaCyc, so a group may be only a fragment of its pathway.

- Oxidized ferredoxin + Hydrogen -> Reduced ferredoxin + 2 H+ in the cytosol. FNRR3, encoded by k141_112_141 or k141_32_28.
- 4.5 H+ [cytosol] + NADH [cytosol] + Ubiquinone-8 [cytosol] -> 3.5 H+ [extracellular space] + NAD+ [cytosol] + Ubiquinol-8 [cytosol]. NADH dehydrogenase (ubiquinone-8 & 3.5 protons) (EC 1.6.5.3), encoded by k141_112_140 and k141_112_141 and k141_112_142. MetaNetX MNXR101873.
- H+ + NADPH + Succinyl-CoA <-> CoA + NADP+ + Succinic semialdehyde in the cytosol. Succinyl-coA reductase (NADPH) (EC 1.2.1.76), no gene assigned. Rhea 26450, 26451; KEGG R09280; MetaNetX MNXR104542.